One subsystem of 61171.0 (lanl/friendlyNets), a genome-scale metabolic model of Holdemania filiformis: 5 reactions and 3 genes.
The model file names no subsystems; reactions are grouped by the subsystem or pathway that their identifiers have in BiGG, VMH, KEGG or MetaCyc, so a group may be only a fragment of its pathway.

reaction | equation | compartment | EC | gene rule | PMID
sn-Glycero-3-phosphocholine glycerophosphohydrolase | Glycerophosphocholine + H2O => Choline + H+ + Glycerol-3-phosphate | cytosol | 3.1.4.2, 3.1.4.46 | WP_270190680.1 | -
sn-Glycerol-3-phosphate:NADP+ 2-oxidoreductase | NADP + Glycerol-3-phosphate <=> Glycerone-phosphate + NADPH + H+ | cytosol | 1.1.1.94 | WP_117892260.1 | -
sn-Glycerol-3-phosphate:NAD+ 2-oxidoreductase | NAD + Glycerol-3-phosphate <=> NADH + H+ + Glycerone-phosphate | cytosol | 1.1.1.8, 1.1.1.94 | WP_117892260.1 | -
CTP:sn-glycerol-3-phosphate cytidylyltransferase | CTP + Glycerol-3-phosphate => CDPglycerol + PPi | cytosol | 2.7.7.39 | WP_006058879.1 | -
sn-Glycero-3-phosphoethanolamine glycerophosphohydrolase | H2O + Glycerophosphoethanolamine => Aminoethanol + H+ + Glycerol-3-phosphate | cytosol | 3.1.4.2, 3.1.4.46 | WP_270190680.1 | -

Genes: WP_117892260.1, WP_270190680.1, WP_006058879.1

Subsystem: Glycerophospholipid metabolism